AGORA2 Staphylococcus aureus subsp aureus CIG1214: Folate metabolism
Organism: Staphylococcus aureus subsp aureus CIG1214
24 reactions and 18 genes.

1. 4-amino-4-deoxychorismate synthase (ADCS), EC 2.6.1.85
   chorismate + L-glutamine → 4-amino-4-deoxychorismate + L-glutamate  (cytosol)
   Genes: 931435.3.1333_21.peg or 931435.3.1334_22.peg

2. 4-aminobenzoate synthase (ADCL), EC 4.1.3.38
   4-amino-4-deoxychorismate → 4-Aminobenzoate + H+ + Pyruvate  (cytosol)
   Genes: 931435.3.1335.peg

3. dihydropteroate synthase (DHPS), EC 2.5.1.15
   2-Amino-4-hydroxy-6-hydroxymethyl-7,8-dihydropteridine + 4-Aminobenzoate → Dihydropteroate + H2O  (cytosol)
   Genes: DH44_RS18315

4. dihydrofolate synthase (DHFS), EC 6.3.2.12
   ATP + Dihydropteroate + L-glutamate → ADP + 7,8-Dihydrofolate + H+ + phosphate  (cytosol)
   Genes: 931435.3.2399_11_19.peg

5. dihydrofolate reductase (DHFOR2), EC 1.5.1.3
   7,8-Dihydrofolate + NADP+ ⇌ Folate + NADPH  (cytosol)
   Genes: DH44_RS14510

6. Dihydrofolate Reductase (DHFR), EC 1.5.1.3
   7,8-Dihydrofolate + H+ + NADPH ⇌ NADP+ + 5,6,7,8-Tetrahydrofolate  (cytosol)
   Genes: 931435.3.2095_12.peg

7. TetrahydrofolateL-glutamate gamma-ligase (ADP-forming) (FPGS_tm), EC 6.3.2.17
   ATP + L-glutamate + 5,6,7,8-Tetrahydrofolate → ADP + H+ + phosphate + Tetrahydrofolyl-[Glu](2)  (cytosol)
   Genes: 931435.3.2399_11_19.peg

8. Formate-Tetrahydrofolate Ligase (FTHFL), EC 6.3.2.17
   ATP + Formate + 5,6,7,8-Tetrahydrofolate → 10-Formyltetrahydrofolate + ADP + phosphate  (cytosol)
   Genes: DH44_RS16450

9. Folylpolyglutamate Synthetase (10Fthf) (FPGS7), EC 6.3.2.17
   10-Formyltetrahydrofolate + ATP + 4 L-glutamate → 10-formyltetrahydrofolate-[Glu](5) + ADP + 3 H2O + H+ + phosphate  (cytosol)
   Genes: DH44_RS16070 and DH44_RS16070

10. Methenyltetrahydrofolate Cyclohydrolase (MTHFC), EC 3.5.4.9
   H2O + 5,10-Methenyltetrahydrofolate ⇌ 10-Formyltetrahydrofolate + H+  (cytosol)
   Genes: DH44_RS16450 or (DH44_RS11490 and DH44_RS11490)

11. dihydropteroate synthase (FOLD3), EC 2.5.1.15
   2-Amino-4-hydroxy-6-hydroxymethyl-7,8-dihydropteridine diphosphate + 4-Aminobenzoate → Dihydropteroate + Diphosphate  (cytosol)
   Genes: 931435.3.2775.peg

12. alkaline phosphatase (Dihydroneopterin) (AKP1), EC 3.1.3.1
   7,8-dihydroneopterin 3-triphosphate(4-) + 3 H2O → Dihydroneopterin + 2 H+ + 3 phosphate  (cytosol)
   Genes: DH44_RS06170

13. dihydroneopterin aldolase (DHNPA), EC 4.1.2.25
   Dihydroneopterin → 2-Amino-4-hydroxy-6-hydroxymethyl-7,8-dihydropteridine + glycolaldehyde  (cytosol)
   Genes: 931435.3.2774_7.peg

14. 2-amino-4-hydroxy-6-hydroxymethyldihydropteridine diphosphokinase (HPPK), EC 2.7.6.3
   2-Amino-4-hydroxy-6-hydroxymethyl-7,8-dihydropteridine + ATP → 2-Amino-4-hydroxy-6-hydroxymethyl-7,8-dihydropteridine diphosphate + AMP + H+  (cytosol)
   Genes: 931435.3.2773.peg

15. Meso-diaminopimelate D-dehydrogenase (DAPMDH), EC 1.4.1.16
   meso-2,6-Diaminoheptanedioate + H2O + NADP+ ⇌ H+ + L-2-Amino-6-oxopimelate + NADPH + Ammonium  (cytosol)
   Genes: 931435.3.2069.peg

16. Dihydroneopterin triphosphate pyrophosphatase (DNTPPA), EC 3.6.1.-
   7,8-dihydroneopterin 3-triphosphate(4-) + H2O → Dihydroneopterin monophosphate + H+ + Diphosphate  (cytosol)

17. Dihydroneopterin monophosphate dephosphorylase (DNMPPA), EC 3.6.1.-
   Dihydroneopterin monophosphate + H2O → Dihydroneopterin + phosphate  (cytosol)

18. 5-Formethyltetrahydrofolate Cyclo-Ligase (FTHFCL), EC 6.3.3.2
   5-formyltetrahydrofolate(2-) + ATP → ADP + 5,10-Methenyltetrahydrofolate + phosphate  (cytosol)
   Genes: DH44_RS15480

19. Methylenetetrahydrofolate Dehydrogenase (NADP) (MTHFD), EC 1.5.1.5
   5,10-Methylenetetrahydrofolate + NADP+ ⇌ 5,10-Methenyltetrahydrofolate + NADPH  (cytosol)
   Genes: DH44_RS11490 and DH44_RS11490

20. methylenetetrahydrofolate reductase NADPH2 (METFR), EC 1.5.1.20
   5-Methyltetrahydrofolate + NADP+ ⇌ 2 H+ + 5,10-Methylenetetrahydrofolate + NADPH  (cytosol)
   Genes: DH44_RS08360

21. GTP 7, 8-8, 9-Dihydrolase (r0120), EC 3.5.4.16
   GTP + H2O → Formamidopyrimidine nucleoside triphosphate  (cytosol)
   Genes: DH44_RS09640

22. Formamidopyrimidine Nucleoside Triphosphate 7, 8-8, 9-Dihydrolase (r0775), EC 3.5.4.16
   Formamidopyrimidine nucleoside triphosphate + H2O → 2,5-Diaminopyrimidine nucleoside triphosphate + Formate + H+  (cytosol)
   Genes: DH44_RS09640

23. GTP 7, 8-8, 9-Dihydrolase (r0777), EC 3.5.4.16
   2,5-Diaminopyrimidine nucleoside triphosphate → 2,5-Diamino-6-(5-triphosphoryl-3,4-trihydroxy-2-oxopentyl)- amino-4-oxopyrimidine  (cytosol)
   Genes: DH44_RS09640

24. 2-Amino-4-Hydroxy-6- (Erythro-1, 2, 3-Trihydroxypropyl) Dihydropteridine Triphosphate 7, 8-8, 9-Dihydrolase (r0708), EC 3.5.4.16
   7,8-dihydroneopterin 3-triphosphate(4-) + H2O → 2,5-Diamino-6-(5-triphosphoryl-3,4-trihydroxy-2-oxopentyl)- amino-4-oxopyrimidine  (cytosol)
   Genes: DH44_RS09640